One subsystem of GCA_029023785.1 (dienerlab/2026_strain_course), a genome-scale metabolic model of an organism or community that the file does not name: 3 reactions and 4 genes.

1. 1-Deoxy-D-xylulose-5-phosphate pyruvate-lyase (carboxylating), EC 2.2.1.7
   H+ + Pyruvate + Glyceraldehyde3-phosphate => CO2 + 1-deoxy-D-xylulose5-phosphate  (cytosol)
   Genes: CP118955_1_1200

2. RXN-9787, EC 2.8.1.7
   L-Cysteine + a [ThiI sulfur-carrier protein]-L-cysteine => L-Alanine + a ThiI persulfide  (cytosol)
   Genes: CP118955_1_1866 or CP118955_1_480 or CP118955_1_504

3. RXN-9788, EC 2.8.1.7
   2 Reducedferredoxin + a ThiI persulfide + Adenylated-ThiS-Proteins => AMP + 2 Oxidizedferredoxin + a [ThiI sulfur-carrier protein]-L-cysteine + C-terminal Gly-NH-CH(2)-C(O)SH residue  (cytosol)
   Genes: CP118955_1_1866 or CP118955_1_480 or CP118955_1_504

Genes: CP118955_1_1200, CP118955_1_1866, CP118955_1_480, CP118955_1_504

Subsystem: THIAZOLE-SYN-GS1